One subsystem of Nostoc-punctiforme (paromita98/RECONSTRUCTION-OF-GENOME-SCALE-METABOLIC-MODEL), a genome-scale metabolic model of Nostoc punctiforme: 12 reactions.

1. ATP:2'-deoxy-5-hydroxymethylcytidine-5'-diphosphate phosphotransferase, EC 2.7.4.6
   ATP + 2'-Deoxy-5-hydroxymethylcytidine-5'-diphosphate <-> ADP + 2'-Deoxy-5-hydroxymethylcytidine-5'-triphosphate  (cytosol)
   KEGG R00139; MetaNetX MNXR106405

2. ATP:UDP phosphotransferase, EC 2.7.4.6
   ATP + UDP <-> ADP + UTP  (cytosol)
   KEGG R00156; MetaNetX MNXR101935

3. ATP:GDP phosphotransferase, EC 2.7.4.6
   ATP + GDP <-> ADP + GTP  (cytosol)
   KEGG R00330; MetaNetX MNXR96119

4. ATP:nucleoside-diphosphate phosphotransferase, EC 2.7.4.6
   ATP + NDP <-> ADP + NTP  (cytosol)
   KEGG R00331; MetaNetX MNXR106478

5. ATP:CDP phosphotransferase, EC 2.7.4.6
   ATP + CDP <-> ADP + CTP  (cytosol)
   KEGG R00570; MetaNetX MNXR101936

6. ATP:IDP phosphotransferase, EC 2.7.4.6
   ATP + IDP <-> ADP + ITP  (cytosol)
   KEGG R00722; MetaNetX MNXR101941

7. ATP:dADP phosphotransferase, EC 2.7.4.6
   ATP + dADP <-> ADP + dATP  (cytosol)
   KEGG R01137; MetaNetX MNXR101940

8. ATP:dGDP phosphotransferase, EC 2.7.4.6
   ATP + dGDP <-> ADP + dGTP  (cytosol)
   KEGG R01857; MetaNetX MNXR96118

9. ATP:dTDP phosphotransferase, EC 2.7.4.6
   ATP + dTDP <-> ADP + TTP  (cytosol)
   KEGG R02093; MetaNetX MNXR101937

10. ATP:dCDP phosphotransferase, EC 2.7.4.6
   ATP + dCDP <-> ADP + dCTP  (cytosol)
   KEGG R02326; MetaNetX MNXR101939

11. ATP:dUDP phosphotransferase, EC 2.7.4.6
   ATP + dUDP <-> ADP + dUTP  (cytosol)
   KEGG R02331; MetaNetX MNXR101938

12. ATP:dIDP phosphotransferase, EC 2.7.4.6
   ATP + dIDP <-> ADP + dITP  (cytosol)
   KEGG R03530; MetaNetX MNXR101934

Subsystem: guanosine deoxyribonucleotides de novo biosynthesis II